SRR9222089.asm1 (Gibbons-Lab/2021_microbiome_course_data): Fatty Acid Metabolism
Organism: an organism or community that the file does not name
42 reactions and 12 genes.
The model file names no subsystems; reactions are grouped by the subsystem or pathway that their identifiers have in BiGG, VMH, KEGG or MetaCyc, so a group may be only a fragment of its pathway.

1. 3 hydroxyacyl CoA dehydratase  3 hydroxy  4Z  decenyl CoA
   3 Hydroxy 4Z decenoyl CoA <=> 2 trans 4 cis decadienoyl CoA + H2O  (cytosol)
   Genes: k141_589_22

2. 2 4 dienoyl CoA reductase
   2 trans 4 cis decadienoyl CoA + H+ + NADPH => Trans-Dec-2-enoyl-CoA + NADP+  (cytosol)
   Genes: k141_589_137

3. Linoleoyl-CoA hydrolase (18:2(9Z,12Z)), EC 3.1.2.2
   H2O + Linoleic coenzyme A => CoA + H+ + Linoleic acid (all cis C18:2) n-6  (cytosol)

4. Fatty acid  CoA ligase  tetradecenoate, EC 6.2.1.3
   ATP + CoA + Tetradecenoate (n-C14:1) => AMP + Diphosphate + Tetradecenoyl-CoA (n-C14:1CoA)  (cytosol)
   Genes: k141_393_23 or k141_393_67 or k141_448_92 or k141_503_32

5. Fatty acid  CoA ligase  hexanoate
   ATP + CoA + Hexanoate (n-C6:0) => AMP + Hexanoyl-CoA (n-C6:0CoA) + Diphosphate  (cytosol)
   Genes: k141_503_32

6. Fatty acid  CoA ligase  heptanoate transport via vectoral Co A coupling
   ATP [cytosol] + CoA [cytosol] + H+ [periplasm] + Heptanoate [periplasm] => AMP [cytosol] + H+ [cytosol] + Heptanoyl-COA [cytosol] + Diphosphate [cytosol]
   Genes: k141_350_191 or k141_503_32

7. Acyl CoA dehydrogenase  heptanoyl CoA
   FAD + Heptanoyl-COA + 2 H+ <=> FADH2 + Hep 2 enoyl CoA  (cytosol)

8. 3 hydroxyacyl CoA dehydratase  3 hydroxyheptanoyl CoA
   H2O + Hep 2 enoyl CoA <=> 3 Hydroxyheptanoyl CoA  (cytosol)
   Genes: k141_589_22

9. 3 hydroxyacyl CoA dehydrogenase   3 oxoheptaryl CoA
   3 Hydroxyheptanoyl CoA + NAD+ => 3 oxoheptanoyl CoA + H+ + NADH  (cytosol)

10. Fatty acid CoA thioesterase  heptanoate
   H2O + Heptanoyl-COA => CoA + H+ + Heptanoate  (cytosol)

11. Acyl-CoA synthetase (7:0)
   ATP + CoA + Heptanoate => AMP + Heptanoyl-COA + Diphosphate  (cytosol)
   Genes: k141_448_92 or k141_503_32

12. Fatty acid  CoA ligase  Phenyl pentanoate transport via vectoral Co A coupling
   ATP [cytosol] + CoA [cytosol] + H+ [periplasm] + 5 phenylvaleric acid [periplasm] => AMP [cytosol] + H+ [cytosol] + Diphosphate [cytosol] + Phenyl Pentanoyl CoA Phe C50CoA [cytosol]
   Genes: k141_350_191 or k141_503_32

13. Acyl CoA dehydrogenase  Phenylpentanoyl CoA
   FAD + Phenyl Pentanoyl CoA Phe C50CoA + 2 H+ <=> FADH2 + Phenyl pent 2 enoyl CoA  (cytosol)

14. 3 hydroxyacyl CoA dehydratase  3 hydroxyphenylpentanoyl CoA
   H2O + Phenyl pent 2 enoyl CoA <=> 3 Hydroxyphenylpentanoyl CoA  (cytosol)
   Genes: k141_589_22

15. 3 hydroxyacyl CoA dehydrogenase  3 oxophenypentanoyl CoA
   3 Hydroxyphenylpentanoyl CoA + NAD+ => 3 Oxophenylpentanoyl CoA + H+ + NADH  (cytosol)

16. Fatty acid  CoA ligase  Phenyl hexanoate transport via vectoral Co A coupling
   ATP [cytosol] + CoA [cytosol] + H+ [periplasm] + 6 Phenylhexanoic acid [periplasm] => AMP [cytosol] + H+ [cytosol] + Phenyl Hexanoyl CoA Phe C160CoA [cytosol] + Diphosphate [cytosol]
   Genes: k141_350_191 or k141_503_32

17. Acyl CoA dehydrogenase  Phenylhexanoyl CoA
   FAD + Phenyl Hexanoyl CoA Phe C160CoA + 2 H+ <=> FADH2 + Phenyl hexa 2 enoyl CoA  (cytosol)

18. 3 hydroxyacyl CoA dehydratase  3 hydroxyphenylhexanoyl CoA
   H2O + Phenyl hexa 2 enoyl CoA <=> 3 Hydroxyphenylhexanoyl CoA  (cytosol)
   Genes: k141_589_22

19. 3 hydroxyacyl CoA dehydrogenase  3 oxophenyhexanoyl CoA
   3 Hydroxyphenylhexanoyl CoA + NAD+ => 3 Oxophenylhexanoyl CoA + H+ + NADH  (cytosol)

20. Fatty acid  CoA ligase  Phenyl heptanoate transport via vectoral Co A coupling
   ATP [cytosol] + CoA [cytosol] + H+ [periplasm] + 7 Phenylheptanoic acid [periplasm] => AMP [cytosol] + H+ [cytosol] + Phenyl Heptanoyl CoA Phe C70CoA [cytosol] + Diphosphate [cytosol]
   Genes: k141_350_191 or k141_503_32

21. Acyl CoA dehydrogenase  Phenylheptanoyl CoA
   FAD + Phenyl Heptanoyl CoA Phe C70CoA + 2 H+ <=> FADH2 + Phenyl hepta 2 enoyl CoA  (cytosol)

22. 3 hydroxyacyl CoA dehydratase  3 hydroxyphenylheptanoyl CoA
   H2O + Phenyl hepta 2 enoyl CoA <=> 3 Hydroxyphenylheptanoyl CoA  (cytosol)
   Genes: k141_589_22

23. 3 hydroxyacyl CoA dehydrogenase  3 oxophenyheptanoyl CoA
   3 Hydroxyphenylheptanoyl CoA + NAD+ => 3 Oxophenylheptanoyl CoA + H+ + NADH  (cytosol)

24. Fatty acid  CoA ligase  Phenyl octanoate transport via vectoral Co A coupling
   ATP [cytosol] + CoA [cytosol] + H+ [periplasm] + 8 Phenyloctanoic acid [periplasm] => AMP [cytosol] + H+ [cytosol] + Phenyl Octanoyl CoA Phe C80CoA [cytosol] + Diphosphate [cytosol]
   Genes: k141_350_191 or k141_503_32

25. Acyl CoA dehydrogenase  Phenyloctanoyl CoA
   FAD + Phenyl Octanoyl CoA Phe C80CoA + 2 H+ <=> FADH2 + Phenyl octa 2 enoyl CoA  (cytosol)

26. 3 hydroxyacyl CoA dehydratase  3 hydroxyphenyloctanoyl CoA
   H2O + Phenyl octa 2 enoyl CoA <=> 3 Hydroxyphenyloctanoyl CoA  (cytosol)
   Genes: k141_589_22

27. 3 hydroxyacyl CoA dehydrogenase  3 oxophenyoctanoyl CoA
   3 Hydroxyphenyloctanoyl CoA + NAD+ => 3 Oxophenyloctanoyl CoA + H+ + NADH  (cytosol)

28. 3 hydroxyacyl CoA dehydrogenase  3 oxo  4Z  decenyl CoA
   3 Hydroxy 4Z decenoyl CoA + NAD+ => 3 oxo 4Z decenoyl CoA + H+ + NADH  (cytosol)

29. Palmitoyl Coenzyme A Hydrolase
   H2O + Vaccenyl coenzyme A => CoA + H+ + Vaccenic acid  (cytosol)

30. Malonyl-CoA Decarboxylase cytoplasmic, EC 4.1.1.9
   H+ + Malonyl CoA => Acetyl-CoA + CO2  (cytosol)
   Genes: k141_349_136 and k141_349_137 and k141_373_216

31. Fatty acid synthase  n C80   lumped reaction, EC 2.3.1.85
   Acetyl-CoA + 8 H+ + 3 Malonyl CoA + 6 NADPH => 3 CO2 + 4 CoA + 2 H2O + 6 NADP+ + Octanoate (n-C8:0)  (cytosol)
   Genes: k141_576_7

32. Fatty acid synthase  n C100, EC 2.3.1.85
   3 H+ + Malonyl CoA + 2 NADPH + Octanoate (n-C8:0) => CO2 + CoA + Decanoate (n-C10:0) + H2O + 2 NADP+  (cytosol)
   Genes: k141_576_7

33. Fatty acid synthase  n C120, EC 2.3.1.85
   Decanoate (n-C10:0) + 3 H+ + Malonyl CoA + 2 NADPH => CO2 + CoA + Dodecanoate (n-C12:0) + H2O + 2 NADP+  (cytosol)
   Genes: k141_576_7

34. Fatty acid synthase  n C140, EC 2.3.1.85
   Dodecanoate (n-C12:0) + 3 H+ + Malonyl CoA + 2 NADPH => CO2 + CoA + H2O + 2 NADP+ + Tetradecanoate (n-C14:0)  (cytosol)
   Genes: k141_500_134 or k141_576_7

35. Fatty acid synthase  n C160, EC 2.3.1.85
   3 H+ + Malonyl CoA + 2 NADPH + Tetradecanoate (n-C14:0) => CO2 + CoA + H2O + Hexadecanoate (n-C16:0) + 2 NADP+  (cytosol)
   Genes: k141_576_7

36. Fatty acid synthase  n C180, EC 2.3.1.85
   3 H+ + Hexadecanoate (n-C16:0) + Malonyl CoA + 2 NADPH => CO2 + CoA + H2O + 2 NADP+ + Octadecanoate (n-C18:0)  (cytosol)
   Genes: k141_576_7

37. Fatty acid synthase  n C181
   4 H+ + Hexadecanoate (n-C16:0) + Malonyl CoA + 3 NADPH + O2 => CO2 + CoA + 3 H2O + 3 NADP+ + Octadecenoate (n-C18:1)  (cytosol)
   Genes: k141_576_7

38. Fatty acid synthase  n C161
   4 H+ + Malonyl CoA + 3 NADPH + O2 + Tetradecanoate (n-C14:0) => CO2 + CoA + 3 H2O + Hexadecenoate (n-C16:1) + 3 NADP+  (cytosol)
   Genes: k141_576_7

39. FAO11
   ATP + 8 CoA + 6 FAD + 7 H2O + Hexadecenoate (n-C16:1) + 7 NAD+ => 8 Acetyl-CoA + AMP + 6 FADH2 + 7 H+ + 7 NADH + Diphosphate  (cytosol)

40. Long-Chain-Fatty-Acid Coenzyme A Ligase
   ATP + CoA + Dodecanoate (n-C12:0) => AMP + Dodecanoyl-CoA (n-C12:0CoA) + Diphosphate  (cytosol)
   Genes: k141_393_23 or k141_393_67 or k141_448_92 or k141_503_32

41. Fatty acid CoA thioesterase  pentanoate
   H2O + Pentanoyl-CoA => CoA + H+ + Pentanoate  (cytosol)

42. Fatty acid  CoA ligase  pentanoate
   ATP + CoA + Pentanoate => AMP + Diphosphate + Pentanoyl-CoA  (cytosol)
   Genes: k141_503_32